A KEGG organism pathway
Organism: Lachancea thermotolerans (Eukaryotes > Fungi > Ascomycetes > Saccharomycetes) (part 4 of 8)
Projected from a reference pathway through KEGG orthologs, so not all of it need apply to this organism.

Reaction sequence 49:
(1) alpha-D-Glucose <=> alpha-D-Glucose 6-phosphate. Reaction R01786 (KLTH0D16522g, KLTH0F01144g, KLTH0G00440g), as in step 1 of reaction sequence 10.
(2) alpha-D-Glucose 6-phosphate <=> D-Glucose 1-phosphate. D-Glucose 1-phosphate <=> alpha-D-Glucose 6-phosphate (R00959, EC 5.4.2.2). Catalysed by phosphoglucomutase: KLTH0C03872g, KLTH0D04796g.
(3) D-Glucose 1-phosphate <=> UDP-glucose. UTP + D-Glucose 1-phosphate <=> Diphosphate + UDP-glucose (R00289, EC 2.7.7.9). Catalysed by UTP--glucose-1-phosphate uridylyltransferase: KLTH0D07238g.

Reaction sequence 50:
(1) Choline <=> Choline phosphate. ATP + Choline <=> ADP + Choline phosphate (R01021, EC 2.7.1.32). Catalysed by choline kinase: KLTH0G12210g.
(2) Choline phosphate <=> CDP-choline. CTP + Choline phosphate <=> Diphosphate + CDP-choline (R01890, EC 2.7.7.15). Catalysed by choline-phosphate cytidylyltransferase: KLTH0B01584g.
(3) CDP-choline <=> Phosphatidylcholine. CDP-choline + 1,2-Diacyl-sn-glycerol <=> CMP + Phosphatidylcholine (R01321, EC 2.7.8.2). Catalysed by diacylglycerol cholinephosphotransferase: KLTH0B05478g.

Reaction sequence 51:
(1) Phosphatidylethanolamine <=> Phosphatidyl-N-methylethanolamine. S-Adenosyl-L-methionine + Phosphatidylethanolamine <=> S-Adenosyl-L-homocysteine + Phosphatidyl-N-methylethanolamine (R02056, EC 2.1.1.17). Catalysed by phosphatidylethanolamine/phosphatidyl-N-methylethanolamine N-methyltransferase: KLTH0B01122g; phosphatidylethanolamine N-methyltransferase: KLTH0D03982g.
(2) Phosphatidyl-N-methylethanolamine <=> Phosphatidyl-N-dimethylethanolamine. S-Adenosyl-L-methionine + Phosphatidyl-N-methylethanolamine <=> S-Adenosyl-L-homocysteine + Phosphatidyl-N-dimethylethanolamine (R03424, EC 2.1.1.71). Catalysed by phosphatidylethanolamine/phosphatidyl-N-methylethanolamine N-methyltransferase: KLTH0B01122g.
(3) Phosphatidyl-N-dimethylethanolamine <=> Phosphatidylcholine. S-Adenosyl-L-methionine + Phosphatidyl-N-dimethylethanolamine <=> S-Adenosyl-L-homocysteine + Phosphatidylcholine (R01320, EC 2.1.1.71). Catalysed by phosphatidylethanolamine/phosphatidyl-N-methylethanolamine N-methyltransferase: KLTH0B01122g.

Reaction sequence 52:
(1) Phosphatidate <=> CDP-diacylglycerol. CTP + Phosphatidate <=> Diphosphate + CDP-diacylglycerol (R01799, EC 2.7.7.41). Catalysed by phosphatidate cytidylyltransferase: KLTH0C08910g.
(2) CDP-diacylglycerol <=> Phosphatidylserine. CDP-diacylglycerol + L-Serine <=> CMP + Phosphatidylserine (R01800, EC 2.7.8.8). Catalysed by CDP-diacylglycerol---serine O-phosphatidyltransferase: KLTH0G01936g.
(3) Phosphatidylserine <=> Phosphatidylethanolamine. Phosphatidylserine <=> Phosphatidylethanolamine + CO2 (R02055, EC 4.1.1.65). Catalysed by phosphatidylserine decarboxylase: KLTH0B02442g, KLTH0B06798g.

Reaction sequence 53:
(1) Carbamoyl phosphate + L-Ornithine <=> L-Citrulline. Carbamoyl phosphate + L-Ornithine <=> Orthophosphate + L-Citrulline (R01398, EC 2.1.3.3). Catalysed by ornithine carbamoyltransferase: KLTH0H09526g.
(2) L-Citrulline + L-Aspartate <=> N-(L-Arginino)succinate. ATP + L-Citrulline + L-Aspartate <=> AMP + Diphosphate + N-(L-Arginino)succinate (R01954, EC 6.3.4.5). Catalysed by argininosuccinate synthase: KLTH0F06644g.
(3) N-(L-Arginino)succinate <=> L-Arginine + Fumarate. N-(L-Arginino)succinate <=> Fumarate + L-Arginine (R01086, EC 4.3.2.1). Catalysed by argininosuccinate lyase: KLTH0G19338g.

Reaction sequence 54 (genes listed for only part of it):
(1) D-Glucose 1-phosphate <=> UDP-glucose. Reaction R00289 (KLTH0D07238g), as in step 3 of reaction sequence 49.
(2) UDP-glucose <=> Amylose. UDP-glucose + Amylose <=> UDP + Amylose (R00292, EC 2.4.1.11). Catalysed by glycogen synthase: KLTH0H11418g; glycogenin: KLTH0F05632g.
(3) From the substrate of step 1: D-Glucose 1-phosphate <=> ADP-glucose. Reaction R00948. No gene is listed for this step.
(4) ADP-glucose <=> Amylose. Reaction R02421. No gene is listed for this step.
(5) Amylose <=> Starch (R02110, EC 2.4.1.18). Catalysed by 1,4-alpha-glucan branching enzyme: KLTH0H13794g.

Reaction sequence 55:
(1) D-Mannose <=> D-Mannose 6-phosphate. ATP + D-Mannose <=> ADP + D-Mannose 6-phosphate (R01326, EC 2.7.1.1). Catalysed by hexokinase: KLTH0D16522g, KLTH0F01144g, KLTH0G00440g.
(2) D-Mannose 6-phosphate <=> D-Mannose 1-phosphate (R01818, EC 5.4.2.8). Catalysed by phosphomannomutase: KLTH0G19140g.
(3) D-Mannose 1-phosphate <=> GDP-mannose. GTP + D-Mannose 1-phosphate <=> Diphosphate + GDP-mannose (R00885, EC 2.7.7.13). Catalysed by mannose-1-phosphate guanylyltransferase: KLTH0D13948g.

Reaction sequence 56:
(1) L-Arginine <=> L-Ornithine. L-Arginine + H2O <=> L-Ornithine + Urea (R00551, EC 3.5.3.1). Catalysed by arginase: KLTH0D09372g.
(2) L-Ornithine <=> Putrescine. L-Ornithine <=> Putrescine + CO2 (R00670, EC 4.1.1.17). Catalysed by ornithine decarboxylase: KLTH0D15114g.

Reaction sequence 57:
(1) L-Serine + L-Homocysteine <=> L-Cystathionine. L-Serine + L-Homocysteine <=> L-Cystathionine + H2O (R01290, EC 4.2.1.22). Catalysed by cystathionine beta-synthase: KLTH0D04092g.
(2) L-Cystathionine <=> L-Cysteine. L-Cystathionine + H2O <=> L-Cysteine + Ammonia + 2-Oxobutanoate (R01001, EC 4.4.1.1). Catalysed by cystathionine gamma-lyase: KLTH0D02728g.

Reaction sequence 58:
(1) Sphingosine <=> Sphingosine 1-phosphate. Sphingosine + ATP <=> Sphingosine 1-phosphate + ADP (R01926, EC 2.7.1.91). Catalysed by sphingosine kinase: KLTH0C10406g.
(2) Sphingosine 1-phosphate <=> Ethanolamine phosphate. Sphingosine 1-phosphate <=> Ethanolamine phosphate + Hexadecenal (R06516, EC 4.1.2.27). Catalysed by sphinganine-1-phosphate aldolase: KLTH0G06182g.

Reaction sequence 59:
(1) Starch <=> D-Glucose 1-phosphate. Starch + Orthophosphate <=> Amylose + D-Glucose 1-phosphate (R02111, EC 2.4.1.1). Catalysed by glycogen phosphorylase: KLTH0G02046g; glycogen debranching enzyme: KLTH0A00726g.
(2) D-Glucose 1-phosphate <=> D-Glucose 6-phosphate (R08639, EC 5.4.2.2). Catalysed by phosphoglucomutase: KLTH0C03872g, KLTH0D04796g.

Reaction sequence 60:
(1) Octanoyl-[acp] <=> [Glycine cleavage system H]-N6-octanoyl-L-lysine. Octanoyl-[acp] + Glycine cleavage system H <=> [Glycine cleavage system H]-N6-octanoyl-L-lysine + Acyl-carrier protein (R12428, EC 2.3.1.181). Catalysed by lipoyl(octanoyl) transferase 2: KLTH0F08272g.
(2) [Glycine cleavage system H]-N6-octanoyl-L-lysine <=> Dihydrolipoylprotein. [Glycine cleavage system H]-N6-octanoyl-L-lysine + [Fe-S] cluster scaffold protein carrying a [4Fe-4S]2+ cluster + 2 S-Adenosyl-L-methionine + 2 Reduced [2Fe-2S] ferredoxin + 8 H+ <=> Dihydrolipoylprotein + [Fe-S] cluster scaffold protein + 2 Hydrogen sulfide + 4 Fe2+ + 2 L-Methionine + 2 5'-Deoxyadenosine + 2 Oxidized [2Fe-2S] ferredoxin (R12424, EC 2.8.1.8). Catalysed by lipoyl synthase: KLTH0D09548g.

Reaction sequence 61:
(1) Octanoyl-CoA <=> [Lipoyl-carrier protein E2]-N6-octanoyl-L-lysine. Octanoyl-CoA + Lipoyl-carrier protein E2 <=> [Lipoyl-carrier protein E2]-N6-octanoyl-L-lysine + CoA (R12431, EC 2.3.1.-). Catalysed by octanoyl-CoA:protein transferase: KLTH0H11264g.
(2) [Lipoyl-carrier protein E2]-N6-octanoyl-L-lysine <=> Enzyme N6-(dihydrolipoyl)lysine. [Lipoyl-carrier protein E2]-N6-octanoyl-L-lysine + [Fe-S] cluster scaffold protein carrying a [4Fe-4S]2+ cluster + 2 S-Adenosyl-L-methionine + 2 Reduced [2Fe-2S] ferredoxin + 8 H+ <=> Enzyme N6-(dihydrolipoyl)lysine + [Fe-S] cluster scaffold protein + 2 Hydrogen sulfide + 4 Fe2+ + 2 L-Methionine + 2 5'-Deoxyadenosine + 2 Oxidized [2Fe-2S] ferredoxin (R12423, EC 2.8.1.8). Catalysed by lipoyl synthase: KLTH0D09548g.

Reaction sequence 62 (genes listed for only part of it):
(1) Palmitoyl-CoA <=> trans-Hexadec-2-enoyl-CoA. Palmitoyl-CoA + FAD <=> trans-Hexadec-2-enoyl-CoA + FADH2 (R01279, EC 1.3.3.6). Catalysed by acyl-CoA oxidase: KLTH0G01914g.
(2) trans-Hexadec-2-enoyl-CoA <=> (S)-3-Hydroxyhexadecanoyl-CoA. Reaction R04738. No gene is listed for this step.
(3) (S)-3-Hydroxyhexadecanoyl-CoA <=> 3-Oxopalmitoyl-CoA. Reaction R04737. No gene is listed for this step.
(4) 3-Oxopalmitoyl-CoA <=> Tetradecanoyl-CoA + Acetyl-CoA. Tetradecanoyl-CoA + Acetyl-CoA <=> CoA + 3-Oxopalmitoyl-CoA (R03991, EC 2.3.1.16). Catalysed by acetyl-CoA acyltransferase 1: KLTH0E00682g.
(5) Tetradecanoyl-CoA <=> trans-Tetradec-2-enoyl-CoA. Tetradecanoyl-CoA + FAD <=> trans-Tetradec-2-enoyl-CoA + FADH2 (R03990, EC 1.3.3.6). Catalysed by acyl-CoA oxidase: KLTH0G01914g.
(6) trans-Tetradec-2-enoyl-CoA <=> (S)-3-Hydroxytetradecanoyl-CoA. Reaction R04740. No gene is listed for this step.
(7) (S)-3-Hydroxytetradecanoyl-CoA <=> 3-Oxotetradecanoyl-CoA. Reaction R04739. No gene is listed for this step.
(8) 3-Oxotetradecanoyl-CoA <=> Lauroyl-CoA + Acetyl-CoA. Lauroyl-CoA + Acetyl-CoA <=> CoA + 3-Oxotetradecanoyl-CoA (R03858, EC 2.3.1.16). Catalysed by acetyl-CoA acyltransferase 1: KLTH0E00682g.
(9) Lauroyl-CoA <=> 2-trans-Dodecenoyl-CoA. Lauroyl-CoA + FAD <=> 2-trans-Dodecenoyl-CoA + FADH2 (R03857, EC 1.3.3.6). Catalysed by acyl-CoA oxidase: KLTH0G01914g.
(10) 2-trans-Dodecenoyl-CoA <=> (S)-3-Hydroxydodecanoyl-CoA. Reaction R04170. No gene is listed for this step.
(11) (S)-3-Hydroxydodecanoyl-CoA <=> 3-Oxododecanoyl-CoA. Reaction R04741. No gene is listed for this step.
(12) 3-Oxododecanoyl-CoA <=> Decanoyl-CoA + Acetyl-CoA. Decanoyl-CoA + Acetyl-CoA <=> CoA + 3-Oxododecanoyl-CoA (R04742, EC 2.3.1.16). Catalysed by acetyl-CoA acyltransferase 1: KLTH0E00682g.
(13) Decanoyl-CoA <=> trans-Dec-2-enoyl-CoA. Decanoyl-CoA + FAD <=> trans-Dec-2-enoyl-CoA + FADH2 (R04754, EC 1.3.3.6). Catalysed by acyl-CoA oxidase: KLTH0G01914g.
(14) trans-Dec-2-enoyl-CoA <=> (S)-Hydroxydecanoyl-CoA. Reaction R04744. No gene is listed for this step.
(15) (S)-Hydroxydecanoyl-CoA <=> 3-Oxodecanoyl-CoA. Reaction R04743. No gene is listed for this step.
(16) 3-Oxodecanoyl-CoA <=> Octanoyl-CoA + Acetyl-CoA. Octanoyl-CoA + Acetyl-CoA <=> CoA + 3-Oxodecanoyl-CoA (R03778, EC 2.3.1.16). Catalysed by acetyl-CoA acyltransferase 1: KLTH0E00682g.
(17) Octanoyl-CoA <=> trans-Oct-2-enoyl-CoA. Octanoyl-CoA + FAD <=> trans-Oct-2-enoyl-CoA + FADH2 (R03777, EC 1.3.3.6). Catalysed by acyl-CoA oxidase: KLTH0G01914g.
(18) trans-Oct-2-enoyl-CoA <=> (S)-3-Hydroxyoctanoyl-CoA. Reaction R04746. No gene is listed for this step.
(19) (S)-3-Hydroxyoctanoyl-CoA <=> 3-Oxooctanoyl-CoA. Reaction R04745. No gene is listed for this step.
(20) 3-Oxooctanoyl-CoA <=> Hexanoyl-CoA + Acetyl-CoA. Hexanoyl-CoA + Acetyl-CoA <=> CoA + 3-Oxooctanoyl-CoA (R04747, EC 2.3.1.16). Catalysed by acetyl-CoA acyltransferase 1: KLTH0E00682g.
(21) Hexanoyl-CoA <=> trans-Hex-2-enoyl-CoA. Hexanoyl-CoA + FAD <=> trans-Hex-2-enoyl-CoA + FADH2 (R04751, EC 1.3.3.6). Catalysed by acyl-CoA oxidase: KLTH0G01914g.
(22) trans-Hex-2-enoyl-CoA <=> (S)-Hydroxyhexanoyl-CoA. Reaction R04749. No gene is listed for this step.
(23) (S)-Hydroxyhexanoyl-CoA <=> 3-Oxohexanoyl-CoA. Reaction R04748. No gene is listed for this step.
(24) 3-Oxohexanoyl-CoA <=> Butanoyl-CoA + Acetyl-CoA. Acetyl-CoA + Butanoyl-CoA <=> CoA + 3-Oxohexanoyl-CoA (R01177, EC 2.3.1.16, 2.3.1.9). Catalysed by acetyl-CoA C-acetyltransferase: KLTH0E11154g; acetyl-CoA acyltransferase 1: KLTH0E00682g.
(25) Butanoyl-CoA <=> Crotonoyl-CoA. Butanoyl-CoA + FAD <=> FADH2 + Crotonoyl-CoA (R01175, EC 1.3.3.6). Catalysed by acyl-CoA oxidase: KLTH0G01914g.
(26) Crotonoyl-CoA <=> (S)-3-Hydroxybutanoyl-CoA. Reaction R03026. No gene is listed for this step.
(27) (S)-3-Hydroxybutanoyl-CoA <=> Acetoacetyl-CoA. Reaction R01975. No gene is listed for this step.
(28) Acetoacetyl-CoA <=> Acetyl-CoA. Reaction R00238 (KLTH0E11154g, KLTH0E00682g), as in step 1 of reaction sequence 21.

Reaction sequence 63 (genes listed for only part of it):
(1) GTP <=> Formamidopyrimidine nucleoside triphosphate. GTP + H2O <=> Formamidopyrimidine nucleoside triphosphate (R00428, EC 3.5.4.16). Catalysed by GTP cyclohydrolase IA: KLTH0B09064g.
(2) Formamidopyrimidine nucleoside triphosphate <=> 2,5-Diaminopyrimidine nucleoside triphosphate. Formamidopyrimidine nucleoside triphosphate + H2O <=> 2,5-Diaminopyrimidine nucleoside triphosphate + Formate (R05046, EC 3.5.4.16). Catalysed by GTP cyclohydrolase IA: KLTH0B09064g.
(3) 2,5-Diaminopyrimidine nucleoside triphosphate <=> 2,5-Diamino-6-(5'-triphosphoryl-3',4'-trihydroxy-2'-oxopentyl)-amino-4-oxopyrimidine (R05048, EC 3.5.4.16). Catalysed by GTP cyclohydrolase IA: KLTH0B09064g.
(4) 2,5-Diamino-6-(5'-triphosphoryl-3',4'-trihydroxy-2'-oxopentyl)-amino-4-oxopyrimidine <=> 7,8-Dihydroneopterin 3'-triphosphate. 7,8-Dihydroneopterin 3'-triphosphate + H2O <=> 2,5-Diamino-6-(5'-triphosphoryl-3',4'-trihydroxy-2'-oxopentyl)-amino-4-oxopyrimidine (R04639, EC 3.5.4.16). Catalysed by GTP cyclohydrolase IA: KLTH0B09064g.
(5) 7,8-Dihydroneopterin 3'-triphosphate <=> Dihydroneopterin phosphate. Reaction R04638. No gene is listed for this step.
(6) Dihydroneopterin phosphate <=> 7,8-Dihydroneopterin. Reaction R04621. No gene is listed for this step.
Alternative to steps 5-6: 7,8-Dihydroneopterin 3'-triphosphate <=> 7,8-Dihydroneopterin. 7,8-Dihydroneopterin 3'-triphosphate + 3 H2O <=> 7,8-Dihydroneopterin + 3 Orthophosphate (R04620, EC 3.1.3.1). Catalysed by alkaline phosphatase: KLTH0E11638g.
(7) 7,8-Dihydroneopterin <=> 6-(Hydroxymethyl)-7,8-dihydropterin. 7,8-Dihydroneopterin <=> Glycolaldehyde + 6-(Hydroxymethyl)-7,8-dihydropterin (R03504, EC 4.1.2.25). Catalysed by dihydroneopterin aldolase / 2-amino-4-hydroxy-6-hydroxymethyldihydropteridine diphosphokinase / dihydropteroate synthase: KLTH0F02882g.
(8) 6-(Hydroxymethyl)-7,8-dihydropterin <=> 6-Hydroxymethyl-7,8-dihydropterin diphosphate. ATP + 6-(Hydroxymethyl)-7,8-dihydropterin <=> AMP + 6-Hydroxymethyl-7,8-dihydropterin diphosphate (R03503, EC 2.7.6.3). Catalysed by dihydroneopterin aldolase / 2-amino-4-hydroxy-6-hydroxymethyldihydropteridine diphosphokinase / dihydropteroate synthase: KLTH0F02882g.
(9) From the product of step 7: 6-(Hydroxymethyl)-7,8-dihydropterin <=> Dihydropteroate. 6-(Hydroxymethyl)-7,8-dihydropterin + 4-Aminobenzoate <=> Dihydropteroate + H2O (R03066, EC 2.5.1.15). Catalysed by dihydroneopterin aldolase / 2-amino-4-hydroxy-6-hydroxymethyldihydropteridine diphosphokinase / dihydropteroate synthase: KLTH0F02882g.
(10) From the product of step 8: 6-Hydroxymethyl-7,8-dihydropterin diphosphate <=> Dihydropteroate. 6-Hydroxymethyl-7,8-dihydropterin diphosphate + 4-Aminobenzoate <=> Diphosphate + Dihydropteroate (R03067, EC 2.5.1.15). Catalysed by dihydroneopterin aldolase / 2-amino-4-hydroxy-6-hydroxymethyldihydropteridine diphosphokinase / dihydropteroate synthase: KLTH0F02882g.
(11) Dihydropteroate <=> Dihydrofolate. ATP + Dihydropteroate + L-Glutamate <=> ADP + Orthophosphate + Dihydrofolate (R02237, EC 6.3.2.12, 6.3.2.17). Catalysed by folylpolyglutamate synthase: KLTH0D11066g; dihydrofolate synthase: KLTH0D04664g.
(12) Dihydrofolate <=> Tetrahydrofolate. Tetrahydrofolate + NAD+ <=> Dihydrofolate + NADH + H+ (R00936, EC 1.5.1.3). Catalysed by dihydrofolate reductase: KLTH0D10802g. Alternatively: Tetrahydrofolate + NADP+ <=> Dihydrofolate + NADPH + H+ (R00939, EC 1.5.1.3). Catalysed by dihydrofolate reductase: KLTH0D10802g.

Reaction sequence 64:
(1) 1-Phosphatidyl-D-myo-inositol <=> (GlcNAc)1 (Ino-P)1. UDP-N-acetyl-D-glucosamine + 1-Phosphatidyl-D-myo-inositol <=> UDP + G00143 (R05916, EC 2.4.1.198). Catalysed by phosphatidylinositol N-acetylglucosaminyltransferase subunit A: KLTH0D11880g; phosphatidylinositol N-acetylglucosaminyltransferase subunit H: KLTH0G10252g; phosphatidylinositol N-acetylglucosaminyltransferase subunit C: KLTH0E12628g; phosphatidylinositol N-acetylglucosaminyltransferase subunit Q: KLTH0C02068g; phosphatidylinositol N-acetylglucosaminyltransferase subunit P: KLTH0G04268g.
(2) (GlcNAc)1 (Ino-P)1 <=> (GlcN)1 (Ino-P)1. G00143 + H2O <=> G00144 + Acetate (R05917, EC 3.5.1.89). Catalysed by N-acetylglucosaminylphosphatidylinositol deacetylase: KLTH0C03740g.
(3) (GlcN)1 (Ino-P)1 <=> (GlcN)1 (Ino(acyl)-P)1. G00144 + Palmitoyl-CoA <=> G00145 + CoA (R05918, EC 2.3.-.-). Catalysed by glucosaminylphosphatidylinositol acyltransferase: KLTH0D03520g.
(4) (GlcN)1 (Ino(acyl)-P)1 <=> (GlcN)1 (Ino(acyl)-P)1 (Man)1. Dolichyl phosphate D-mannose + G00145 <=> Dolichyl phosphate + G00146 (R05919, EC 2.4.1.-). Catalysed by GPI mannosyltransferase 1 subunit M: KLTH0B01760g; GPI mannosyltransferase 1 subunit X: KLTH0F00726g.
(5) (GlcN)1 (Ino(acyl)-P)1 (Man)1 <=> (GlcN)1 (Ino(acyl)-P)1 (Man)2. G00146 + Dolichyl phosphate D-mannose <=> G13128 + Dolichyl phosphate (R12350, EC 2.4.1.-). Catalysed by GPI mannosyltransferase 2: KLTH0G16346g; GPI mannosyltransferase 2 subunit PGA1: KLTH0B06050g.
(6) (GlcN)1 (Ino(acyl)-P)1 (Man)2 <=> (GlcN)1 (Ino(acyl)-P)1 (Man)2 (EtN)1 (P)1. G13128 + Phosphatidylethanolamine <=> G00148 + 1,2-Diacyl-sn-glycerol (R12351, EC 2.7.-.-). Catalysed by GPI ethanolamine phosphate transferase 1: KLTH0F04884g.
(7) (GlcN)1 (Ino(acyl)-P)1 (Man)2 (EtN)1 (P)1 <=> (GlcN)1 (Ino(acyl)-P)1 (Man)3 (EtN)1 (P)1. Dolichyl phosphate D-mannose + G00148 <=> Dolichyl phosphate + G00149 (R05922, EC 2.4.1.-). Catalysed by GPI mannosyltransferase 3: KLTH0F09570g.
(8) (GlcN)1 (Ino(acyl)-P)1 (Man)3 (EtN)1 (P)1 <=> (GlcN)1 (Ino(acyl)-P)1 (Man)3 (EtN)2 (P)2. Phosphatidylethanolamine + G00149 <=> 1,2-Diacyl-sn-glycerol + G13044 (R08107, EC 2.7.-.-). Catalysed by GPI ethanolamine phosphate transferase 2/3 subunit F: KLTH0G05962g; GPI ethanolamine phosphate transferase 3 subunit O: KLTH0E06094g.
(9) (GlcN)1 (Ino(acyl)-P)1 (Man)3 (EtN)2 (P)2 <=> (GlcN)1 (Ino(acyl)-P)1 (Man)3 (EtN)3 (P)3. Phosphatidylethanolamine + G13044 <=> 1,2-Diacyl-sn-glycerol + G13152 (R12702, EC 2.7.-.-). Catalysed by GPI ethanolamine phosphate transferase 2/3 subunit F: KLTH0G05962g; ethanolamine phosphate transferase 2 subunit G: KLTH0H10736g.

Reaction sequence 65 (genes listed for only part of it):
(1) D-Ribulose 1,5-bisphosphate <=> 2-Phosphoglycolate + 3-Phospho-D-glycerate. Reaction R03140. No gene is listed for this step.
(2) 2-Phosphoglycolate <=> Glycolate. Reaction R01334. No gene is listed for this step.
(3) Glycolate + Oxygen <=> Glyoxylate + Hydrogen peroxide. Reaction R00475. No gene is listed for this step.
(4) Hydrogen peroxide => Oxygen. 2 Hydrogen peroxide <=> Oxygen + 2 H2O (R00009, EC 1.11.1.6). Catalysed by catalase: KLTH0E11550g, KLTH0F12210g.
(5) From the product of step 3: Glyoxylate + L-Glutamate <=> 2-Oxoglutarate + Glycine. Glycine + 2-Oxoglutarate <=> Glyoxylate + L-Glutamate (R00372, EC 2.6.1.44). Catalysed by alanine-glyoxylate transaminase / serine-glyoxylate transaminase / serine-pyruvate transaminase: KLTH0G18524g.
Alternative to step 5: Glyoxylate <=> Glycine. L-Alanine + Glyoxylate <=> Pyruvate + Glycine (R00369, EC 2.6.1.44). Catalysed by alanine-glyoxylate transaminase / serine-glyoxylate transaminase / serine-pyruvate transaminase: KLTH0G18524g.
(6) Glycine <=> L-Serine. Reaction R00945 (KLTH0G18502g, KLTH0H10252g), as in step 1 of reaction sequence 29.
(7) L-Serine + Glyoxylate <=> Hydroxypyruvate + Glycine (R00588, EC 2.6.1.45). Catalysed by alanine-glyoxylate transaminase / serine-glyoxylate transaminase / serine-pyruvate transaminase: KLTH0G18524g.
(8) Hydroxypyruvate <=> D-Glycerate. D-Glycerate + NAD+ <=> Hydroxypyruvate + NADH + H+ (R01388, EC 1.1.1.26). Catalysed by glyoxylate reductase: KLTH0F02200g.
(9) D-Glycerate <=> 3-Phospho-D-glycerate. ATP + D-Glycerate <=> ADP + 3-Phospho-D-glycerate (R01514, EC 2.7.1.31). Catalysed by D-glycerate 3-kinase: KLTH0B01452g.
(10) From the product of step 7: Glycine <=> Ammonia. Reaction R01221 (KLTH0H02750g, KLTH0A02992g, KLTH0C08030g, KLTH0D01012g), as in step 4 of reaction sequence 36.

Reaction sequence 66 (genes listed for only part of it):
(1) L-Glutamyl-tRNA(Glu) <=> (S)-4-Amino-5-oxopentanoate. Reaction R04109. No gene is listed for this step.
(2) (S)-4-Amino-5-oxopentanoate <=> 5-Aminolevulinate. Reaction R02272. No gene is listed for this step.
(3) 5-Aminolevulinate <=> Porphobilinogen. Reaction R00036 (KLTH0D04026g), as in step 2 of reaction sequence 15.
(4) Porphobilinogen <=> Hydroxymethylbilane. Reaction R00084 (KLTH0E10604g), as in step 3 of reaction sequence 15.
(5) Hydroxymethylbilane <=> Uroporphyrinogen III. Reaction R03165 (KLTH0D12606g), as in step 4 of reaction sequence 15.
(6) Uroporphyrinogen III <=> Precorrin 2. 2 S-Adenosyl-L-methionine + Uroporphyrinogen III <=> 2 S-Adenosyl-L-homocysteine + Precorrin 2 (R03194, EC 2.1.1.107). Catalysed by uroporphyrin-III C-methyltransferase: KLTH0F17226g.
(7) Precorrin 2 <=> Sirohydrochlorin. Precorrin 2 + NAD+ <=> Sirohydrochlorin + NADH + H+ (R03947, EC 1.3.1.76). Catalysed by precorrin-2 dehydrogenase / sirohydrochlorin ferrochelatase: KLTH0H06820g.
(8) Sirohydrochlorin <=> Siroheme. Siroheme + 2 H+ <=> Fe2+ + Sirohydrochlorin (R02864, EC 4.99.1.4). Catalysed by precorrin-2 dehydrogenase / sirohydrochlorin ferrochelatase: KLTH0H06820g.

Reaction sequence 67 (genes listed for only part of it):
(1) L-Glutamyl-tRNA(Glu) <=> (S)-4-Amino-5-oxopentanoate. Reaction R04109. No gene is listed for this step.
(2) (S)-4-Amino-5-oxopentanoate <=> 5-Aminolevulinate. Reaction R02272. No gene is listed for this step.
(3) 5-Aminolevulinate <=> Porphobilinogen. Reaction R00036 (KLTH0D04026g), as in step 2 of reaction sequence 15.
(4) Porphobilinogen <=> Hydroxymethylbilane. Reaction R00084 (KLTH0E10604g), as in step 3 of reaction sequence 15.
(5) Hydroxymethylbilane <=> Uroporphyrinogen III. Reaction R03165 (KLTH0D12606g), as in step 4 of reaction sequence 15.
(6) Uroporphyrinogen III <=> Coproporphyrinogen III. Reaction R03197 (KLTH0C04994g), as in step 5 of reaction sequence 15.
(7) Coproporphyrinogen III <=> Coproporphyrin III. Coproporphyrinogen III + 3 Oxygen <=> Coproporphyrin III + 3 Hydrogen peroxide (R04178, EC 1.3.3.15). Catalysed by protoporphyrinogen/coproporphyrinogen III oxidase: KLTH0F13794g.
(8) Coproporphyrin III <=> Fe-coproporphyrin III. Fe-coproporphyrin III + 2 H+ <=> Coproporphyrin III + Fe2+ (R11329, EC 4.99.1.9). Catalysed by protoporphyrin/coproporphyrin ferrochelatase: KLTH0G15400g.
(9) Fe-coproporphyrin III <=> Heme. Reaction R11522. No gene is listed for this step.

Reaction sequence 68 (genes listed for only part of it):
(1) Xanthine <=> Urate. Reaction R02103 or R02107. No gene is listed for this step.
(2) Urate <=> 5-Hydroxyisourate. Urate + Oxygen + H2O <=> 5-Hydroxyisourate + Hydrogen peroxide (R02106, EC 1.7.3.3). Catalysed by urate oxidase: KLTH0H09262g.
(3) 5-Hydroxyisourate <=> 5-Hydroxy-2-oxo-4-ureido-2,5-dihydro-1H-imidazole-5-carboxylate. 5-Hydroxyisourate + H2O <=> 5-Hydroxy-2-oxo-4-ureido-2,5-dihydro-1H-imidazole-5-carboxylate (R06601, EC 3.5.2.17). Catalysed by 5-hydroxyisourate hydrolase: KLTH0H07150g.
(4) 5-Hydroxy-2-oxo-4-ureido-2,5-dihydro-1H-imidazole-5-carboxylate <=> (S)-Allantoin. Reaction R06604. No gene is listed for this step.
(5) (S)-Allantoin <=> Allantoate. (S)-Allantoin + H2O <=> Allantoate (R02425, EC 3.5.2.5). Catalysed by allantoinase: KLTH0E16016g.
(6) Allantoate <=> Urea. Allantoate + H2O <=> (S)-Ureidoglycolate + Urea (R02422, EC 3.5.3.4). Catalysed by allantoicase: KLTH0D17974g.

Reaction sequence 69 (genes listed for only part of it):
(1) (6Z,9Z,12Z,15Z,18Z,21Z)-Tetracosahexaenoyl-CoA => (2E,6Z,9Z,12Z,15Z,18Z,21Z)-Tetracosaheptaenoyl-CoA. (6Z,9Z,12Z,15Z,18Z,21Z)-Tetracosahexaenoyl-CoA + Oxygen <=> (2E,6Z,9Z,12Z,15Z,18Z,21Z)-Tetracosaheptaenoyl-CoA + Hydrogen peroxide (R07934, EC 1.3.3.6). Catalysed by acyl-CoA oxidase: KLTH0G01914g.
(2) (2E,6Z,9Z,12Z,15Z,18Z,21Z)-Tetracosaheptaenoyl-CoA => (3R,6Z,9Z,12Z,15Z,18Z,21Z)-3-Hydroxytetracosahexaenoyl-CoA. Reaction R07935. No gene is listed for this step.
(3) (3R,6Z,9Z,12Z,15Z,18Z,21Z)-3-Hydroxytetracosahexaenoyl-CoA => (6Z,9Z,12Z,15Z,18Z,21Z)-3-Oxotetracosahexaenoyl-CoA. Reaction R07936. No gene is listed for this step.
(4) (6Z,9Z,12Z,15Z,18Z,21Z)-3-Oxotetracosahexaenoyl-CoA => (4Z,7Z,10Z,13Z,16Z,19Z)-Docosahexaenoyl-CoA. (4Z,7Z,10Z,13Z,16Z,19Z)-Docosahexaenoyl-CoA + Acetyl-CoA <=> CoA + (6Z,9Z,12Z,15Z,18Z,21Z)-3-Oxotetracosahexaenoyl-CoA (R07937, EC 2.3.1.16). Catalysed by acetyl-CoA acyltransferase 1: KLTH0E00682g.
(5) New starting compound: (6Z,9Z,12Z,15Z,18Z)-Tetracosapentaenoyl-CoA => (2E,6Z,9Z,12Z,15Z,18Z)-Tetracosahexaenoyl-CoA. (6Z,9Z,12Z,15Z,18Z)-Tetracosapentaenoyl-CoA + Oxygen <=> (2E,6Z,9Z,12Z,15Z,18Z)-Tetracosahexaenoyl-CoA + Hydrogen peroxide (R07950, EC 1.3.3.6). Catalysed by acyl-CoA oxidase: KLTH0G01914g.
(6) (2E,6Z,9Z,12Z,15Z,18Z)-Tetracosahexaenoyl-CoA => (3R,6Z,9Z,12Z,15Z,18Z)-3-Hydroxytetracosapentaenoyl-CoA. Reaction R07951. No gene is listed for this step.
(7) (3R,6Z,9Z,12Z,15Z,18Z)-3-Hydroxytetracosapentaenoyl-CoA => (6Z,9Z,12Z,15Z,18Z)-3-Oxotetracosapentaenoyl-CoA. Reaction R07952. No gene is listed for this step.
(8) (6Z,9Z,12Z,15Z,18Z)-3-Oxotetracosapentaenoyl-CoA => (4Z,7Z,10Z,13Z,16Z)-Docosapentaenoyl-CoA. (4Z,7Z,10Z,13Z,16Z)-Docosapentaenoyl-CoA + Acetyl-CoA <=> CoA + (6Z,9Z,12Z,15Z,18Z)-3-Oxotetracosapentaenoyl-CoA (R07953, EC 2.3.1.16). Catalysed by acetyl-CoA acyltransferase 1: KLTH0E00682g.

Reaction sequence 70 (genes listed for only part of it):
(1) 1-Phosphatidyl-D-myo-inositol <=> 1-Phosphatidyl-1D-myo-inositol 4-phosphate. ATP + 1-Phosphatidyl-D-myo-inositol <=> ADP + 1-Phosphatidyl-1D-myo-inositol 4-phosphate (R03361, EC 2.7.1.67). Catalysed by phosphatidylinositol 4-kinase A: KLTH0D03608g; phosphatidylinositol 4-kinase type 2: KLTH0D03344g; phosphatidylinositol 4-kinase B: KLTH0F02442g.
(2) 1-Phosphatidyl-1D-myo-inositol 4-phosphate <=> 1-Phosphatidyl-D-myo-inositol 4,5-bisphosphate. ATP + 1-Phosphatidyl-1D-myo-inositol 4-phosphate <=> ADP + 1-Phosphatidyl-D-myo-inositol 4,5-bisphosphate (R03469, EC 2.7.1.68). Catalysed by 1-phosphatidylinositol-4-phosphate 5-kinase: KLTH0F08008g.
(3) 1-Phosphatidyl-D-myo-inositol 4,5-bisphosphate <=> D-myo-Inositol 1,4,5-trisphosphate. 1-Phosphatidyl-D-myo-inositol 4,5-bisphosphate + H2O <=> D-myo-Inositol 1,4,5-trisphosphate + 1,2-Diacyl-sn-glycerol (R03435, EC 3.1.4.11). Catalysed by phosphatidylinositol phospholipase C, delta: KLTH0C11660g.
(4) D-myo-Inositol 1,4,5-trisphosphate <=> 1D-myo-Inositol 1,3,4,5-tetrakisphosphate. Reaction R03433. No gene is listed for this step.

Reaction sequence 71 (genes listed for only part of it):
(1) Propanoyl-CoA <=> Propenoyl-CoA. Propanoyl-CoA + Oxygen <=> Propenoyl-CoA + Hydrogen peroxide (R12356, EC 1.3.3.6). Catalysed by acyl-CoA oxidase: KLTH0G01914g.
(2) Propenoyl-CoA <=> 3-Hydroxypropionyl-CoA. 3-Hydroxypropionyl-CoA <=> Propenoyl-CoA + H2O (R03045, EC 4.2.1.-). Catalysed by multifunctional beta-oxidation protein: KLTH0D06534g.
(3) 3-Hydroxypropionyl-CoA <=> 3-Hydroxypropanoate. 3-Hydroxypropanoate + CoA <=> 3-Hydroxypropionyl-CoA + H2O (R03158, EC 3.1.2.4). Catalysed by 3-hydroxyisobutyryl-CoA hydrolase: KLTH0C07304g.
(4) 3-Hydroxypropanoate <=> 3-Oxopropanoate. Reaction R01608. No gene is listed for this step.
(5) 3-Oxopropanoate <=> Acetyl-CoA. Reaction R00705 or R00706. No gene is listed for this step.

Reaction sequence 72 (genes listed for only part of it):
(1) Pimeloyl-[acyl-carrier protein] <=> 8-Amino-7-oxononanoate. Reaction R10124. No gene is listed for this step.
(2) New starting compound: Pimeloyl-CoA <=> 8-Amino-7-oxononanoate. Reaction R03210. No gene is listed for this step.
(3) 8-Amino-7-oxononanoate <=> 7,8-Diaminononanoate. S-Adenosyl-L-methionine + 8-Amino-7-oxononanoate <=> S-Adenosyl-4-methylthio-2-oxobutanoate + 7,8-Diaminononanoate (R03231, EC 2.6.1.62). Catalysed by adenosylmethionine---8-amino-7-oxononanoate aminotransferase: KLTH0E00616g.
(4) 7,8-Diaminononanoate <=> Dethiobiotin. ATP + 7,8-Diaminononanoate + CO2 <=> ADP + Orthophosphate + Dethiobiotin (R03182, EC 6.3.3.3). Catalysed by dethiobiotin synthetase: KLTH0E00594g.
(5) Dethiobiotin <=> Biotin. Dethiobiotin + Sulfur donor + 2 S-Adenosyl-L-methionine + 2 e- + 2 H+ <=> Biotin + 2 L-Methionine + 2 5'-Deoxyadenosine (R01078, EC 2.8.1.6). Catalysed by biotin synthase: KLTH0F05456g.

Reaction sequence 73:
(1) sn-Glycerol 3-phosphate <=> 1-Acyl-sn-glycerol 3-phosphate. sn-Glycerol 3-phosphate + Acyl-CoA <=> 1-Acyl-sn-glycerol 3-phosphate + CoA (R00851, EC 2.3.1.15). Catalysed by glycerol-3-phosphate O-acyltransferase / dihydroxyacetone phosphate acyltransferase: KLTH0E07458g, KLTH0F17160g.

This pathway is Metabolic pathways - Lachancea thermotolerans.
KEGG pathway lth01100
